One subsystem of iECD_1391 (pascalaldo/bigg_models_data), a genome-scale metabolic model of an organism or community that the file does not name: 14 reactions and 25 genes.

reaction | equation | compartment | EC | gene rule | PMID
alanyl aminopeptidase (cys-gly) | H2O + Cys-Gly -> L-Cysteine + Glycine | cytosol | 3.4.11.1, 3.4.11.2, 3.4.11.23 | ECD_00232 or ECD_00936 or ECD_04126 or ECD_02415 | -
Cysteine Desulfhydrase | L-Cysteine + H2O -> Pyruvate + Ammonium + Hydrogen sulfide | cytosol | 4.4.1.1, 4.4.1.28, 4.4.1.8 | ECD_03592 or ECD_02881 | -
cysteine synthase | O-Acetyl-L-serine + Hydrogen sulfide -> Acetate + H+ + L-Cysteine | cytosol | 2.5.1.47, 2.5.1.65 | ECD_02314 or ECD_02321 | -
D-cysteine desulfhydrase | H2O + D-Cysteine -> Pyruvate + Ammonium + Hydrogen sulfide | cytosol | 4.4.1.15 | fliZ | -
L-cysteine sulfinic acid desulfurase | 2 H+ + 3-Sulfino-L-alanine -> sulfur dioxide + L-Alanine | cytosol | 4.1.1.12, 4.4.1.1 | ECD_02661 | -
3-mercaptopyruvate sulfurtransferase | Mercaptopyruvate + Hydrogen cyanide -> Pyruvate + H+ + Thiocyanate | cytosol | 2.8.1.2 | ECD_02413 | -
Sulfate adenyltransferase | H2O + ATP + GTP + Sulfate -> Adenosine 5'-phosphosulfate + GDP + Diphosphate + Phosphate | cytosol | 2.7.7.4 | ECD_02601 and ECD_02602 | -
adenylyl-sulfate kinase | Adenosine 5'-phosphosulfate + ATP -> H+ + ADP + 3'-Phosphoadenylyl sulfate | cytosol | 2.7.1.25 | ECD_02600 | -
phosphoadenylyl-sulfate reductase (thioredoxin) | Reduced thioredoxin + 3'-Phosphoadenylyl sulfate -> 2 H+ + Adenosine 3',5'-bisphosphate + Sulfite + Oxidized thioredoxin | cytosol | 1.8.4.8 | (ECD_02607 and ECD_02476) or (ECD_02607 and ECD_03659) | -
3',5'-bisphosphate nucleotidase | H2O + Adenosine 3',5'-bisphosphate -> AMP + Phosphate | cytosol | 3.1.3.7, 3.1.3.97 | ECD_04086 | -
sulfite reductase (NADPH2) | 5 H+ + Sulfite + 3 NADPH -> 3 NADP+ + 3 H2O + Hydrogen sulfide | cytosol | - | ECD_02608 and ECD_02609 | -
phosphoadenylyl-sulfate reductase (glutaredoxin) | glutaredoxin (reduced) + 3'-Phosphoadenylyl sulfate -> Sulfite + Adenosine 3',5'-bisphosphate + 2 H+ + glutaredoxin (oxidized) | cytosol | 1.8.4.8 | (ECD_02607 and ECD_00854) or (ECD_02607 and ECD_01060) or (ECD_02607 and ECD_01624) or (ECD_02607 and ECD_03468) | -
serine O-acetyltransferase | Acetyl-CoA + L-Serine <-> CoA + O-Acetyl-L-serine | cytosol | 2.3.1.30 | ECD_03465 | -
S-sulfo-L-cysteine sulfite lyase | S-Sulfo-L-cysteine + 2 Reduced glutathione -> L-Cysteine + H+ + Sulfite + Oxidized glutathione | cytosol | - | - | -

Genes: ECD_02600, ECD_00232, ECD_00936, ECD_04126, ECD_02415, ECD_04086, fliZ, ECD_03592, ECD_02881, ECD_02314, ECD_02321, ECD_02661, ECD_02413, ECD_02607, ECD_02476, ECD_03659, ECD_00854, ECD_01060, ECD_01624, ECD_03468, ECD_02601, ECD_02602, ECD_03465, ECD_02608, ECD_02609

Subsystem: Cysteine Metabolism